KBase model GCF_000954135.1: Citrate cycle (TCA cycle)
Organism: Ralstonia mannitolilytica
11 reactions and 13 genes.
The model file names no subsystems; reactions are grouped by the subsystem or pathway that their identifiers have in BiGG, VMH, KEGG or MetaCyc, so a group may be only a fragment of its pathway.

reaction | equation | compartment | EC | gene rule | PMID
(S)-malate:NAD+ oxidoreductase | NAD + L-Malate <=> NADH + Oxaloacetate + H+ | cytosol | 1.1.1.299, 1.1.1.37 | TK49_RS13625 | -
acetyl-CoA:oxaloacetate C-acetyltransferase (thioester-hydrolysing) | H2O + Acetyl-CoA + Oxaloacetate => CoA + H+ + Citrate | cytosol | 2.3.3.1, 2.3.3.16, 2.3.3.3 | TK49_RS20685 and gltA | -
citrate hydro-lyase (cis-aconitate-forming) | Citrate <=> H2O + cis-Aconitate | cytosol | 4.2.1.3, 4.2.1.4 | acnB or acnA | -
isocitrate hydro-lyase (cis-aconitate-forming) | Isocitrate <=> H2O + cis-Aconitate | cytosol | 4.2.1.3 | acnB or acnA | -
Succinate:CoA ligase (ADP-forming) | ATP + CoA + Succinate <=> ADP + Phosphate + Succinyl-CoA | cytosol | 6.2.1.5 | sucD and sucC | -
succinyl-CoA:enzyme N6-(dihydrolipoyl)lysine S-succinyltransferase | Succinyl-CoA + Dihydrolipoamide <=> CoA + S-Succinyldihydrolipoamide | cytosol | 2.3.1.61 | odhB | -
3-Carboxy-1-hydroxypropyl-ThPP:lipoamde | Lipoamide + 3-Carboxy-1-hydroxypropyl-ThPP <=> TPP + S-Succinyldihydrolipoamide | cytosol | 1.2.4.2 | TK49_RS19445 and TK49_RS10480 | -
2-Oxoglutarate:Thiamin diphosphate 2-oxidoreductase(decarboxylating | 2-Oxoglutarate + TPP + H+ => CO2 + 3-Carboxy-1-hydroxypropyl-ThPP | cytosol | 1.2.4.2 | TK49_RS19445 and TK49_RS10480 | -
(S)-malate hydro-lyase (fumarate-forming) | L-Malate <=> H2O + Fumarate | cytosol | 4.2.1.2 | TK49_RS13420 or fumC | -
Isocitrate:NADP+ oxidoreductase (decarboxylating) | NADP + Isocitrate <=> NADPH + H+ + Oxalosuccinate | cytosol | 1.1.1.42 | icd | -
oxalosuccinate carboxy-lyase (2-oxoglutarate-forming) | H+ + Oxalosuccinate => CO2 + 2-Oxoglutarate | cytosol | 1.1.1.42, 4.1.1.- | icd | -